Pathway: Metabolic pathways - Beta vulgaris (sugar beet) (part 1 of 12)
KEGG pathway bvg01100
Organism: Beta vulgaris (sugar beet) (Eukaryotes > Plants > Eudicots > Goosefoot family)
Derived from the reference map by orthology, which does not show that the pathway is active here.
Only part of this genome's gene assignments is listed here.
Class: Pathway map

Fatty acid biosynthesis, elongation (module M00083, complete in this genome):
1. Acetyl-[acyl-carrier protein] + Malonyl-[acyl-carrier protein] <=> Acetoacetyl-[acp]. Acetyl-[acyl-carrier protein] + Malonyl-[acyl-carrier protein] <=> Acetoacetyl-[acp] + CO2 + Acyl-carrier protein (R04355, EC 2.3.1.179). Catalysed by 3-oxoacyl-[acyl-carrier-protein] synthase II: LOC104883737 (104883737), LOC104901638 (104901638), LOC104902742 (104902742).
2. Acetoacetyl-[acp] <=> (3R)-3-Hydroxybutanoyl-[acyl-carrier protein]. (3R)-3-Hydroxybutanoyl-[acyl-carrier protein] + NADP+ <=> Acetoacetyl-[acp] + NADPH + H+ (R04533, EC 1.1.1.100). Catalysed by 3-oxoacyl-[acyl-carrier protein] reductase: 104888724, 104888726, 104893514, 104897631.
3. (3R)-3-Hydroxybutanoyl-[acyl-carrier protein] <=> But-2-enoyl-[acyl-carrier protein]. (3R)-3-Hydroxybutanoyl-[acyl-carrier protein] <=> But-2-enoyl-[acyl-carrier protein] + H2O (R04428, EC 4.2.1.59). Catalysed by 3-hydroxyacyl-[acyl-carrier-protein] dehydratase: 104904014.
4. But-2-enoyl-[acyl-carrier protein] <=> Butyryl-[acp]. Butyryl-[acp] + NAD+ <=> But-2-enoyl-[acyl-carrier protein] + NADH + H+ (R04429, EC 1.3.1.9). Catalysed by enoyl-[acyl-carrier protein] reductase I: 104889901. Alternatively: Butyryl-[acp] + NADP+ <=> But-2-enoyl-[acyl-carrier protein] + NADPH + H+ (R04430, EC 1.3.1.10, 1.3.1.-). Catalysed by enoyl-[acyl-carrier protein] reductase I: 104889901; mitochondrial enoyl-[acyl-carrier protein] reductase / trans-2-enoyl-CoA reductase: LOC104900250 (104900250).
5. Butyryl-[acp] + Malonyl-[acyl-carrier protein] <=> 3-Oxohexanoyl-[acp]. Butyryl-[acp] + Malonyl-[acyl-carrier protein] <=> 3-Oxohexanoyl-[acp] + CO2 + Acyl-carrier protein (R04952, EC 2.3.1.179). Catalysed by 3-oxoacyl-[acyl-carrier-protein] synthase II: LOC104883737, LOC104901638, LOC104902742.
6. 3-Oxohexanoyl-[acp] <=> (3R)-3-Hydroxyhexanoyl-[acyl-carrier protein]. (3R)-3-Hydroxyhexanoyl-[acyl-carrier protein] + NADP+ <=> 3-Oxohexanoyl-[acp] + NADPH + H+ (R04953, EC 1.1.1.100). Catalysed by 3-oxoacyl-[acyl-carrier protein] reductase: 104888724, 104888726, 104893514, 104897631.
7. (3R)-3-Hydroxyhexanoyl-[acyl-carrier protein] <=> trans-Hex-2-enoyl-[acp]. (3R)-3-Hydroxyhexanoyl-[acyl-carrier protein] <=> trans-Hex-2-enoyl-[acp] + H2O (R04954, EC 4.2.1.59). Catalysed by 3-hydroxyacyl-[acyl-carrier-protein] dehydratase: 104904014.
8. trans-Hex-2-enoyl-[acp] <=> Hexanoyl-[acp]. Hexanoyl-[acp] + NAD+ <=> trans-Hex-2-enoyl-[acp] + NADH + H+ (R04955, EC 1.3.1.9). Catalysed by enoyl-[acyl-carrier protein] reductase I: 104889901. Alternatively: Hexanoyl-[acp] + NADP+ <=> trans-Hex-2-enoyl-[acp] + NADPH + H+ (R04956, EC 1.3.1.10, 1.3.1.-). Catalysed by enoyl-[acyl-carrier protein] reductase I: 104889901; mitochondrial enoyl-[acyl-carrier protein] reductase / trans-2-enoyl-CoA reductase: LOC104900250.
9. Hexanoyl-[acp] + Malonyl-[acyl-carrier protein] <=> 3-Oxooctanoyl-[acp]. Hexanoyl-[acp] + Malonyl-[acyl-carrier protein] <=> 3-Oxooctanoyl-[acp] + CO2 + Acyl-carrier protein (R04957, EC 2.3.1.179). Catalysed by 3-oxoacyl-[acyl-carrier-protein] synthase II: LOC104883737, LOC104901638, LOC104902742.
10. 3-Oxooctanoyl-[acp] <=> (3R)-3-Hydroxyoctanoyl-[acyl-carrier protein]. (3R)-3-Hydroxyoctanoyl-[acyl-carrier protein] + NADP+ <=> 3-Oxooctanoyl-[acp] + NADPH + H+ (R04536, EC 1.1.1.100). Catalysed by 3-oxoacyl-[acyl-carrier protein] reductase: 104888724, 104888726, 104893514, 104897631.
11. (3R)-3-Hydroxyoctanoyl-[acyl-carrier protein] <=> trans-Oct-2-enoyl-[acp]. (3R)-3-Hydroxyoctanoyl-[acyl-carrier protein] <=> trans-Oct-2-enoyl-[acp] + H2O (R04537, EC 4.2.1.59). Catalysed by 3-hydroxyacyl-[acyl-carrier-protein] dehydratase: 104904014.
12. trans-Oct-2-enoyl-[acp] <=> Octanoyl-[acp]. Octanoyl-[acp] + NAD+ <=> trans-Oct-2-enoyl-[acp] + NADH + H+ (R04958, EC 1.3.1.9). Catalysed by enoyl-[acyl-carrier protein] reductase I: 104889901. Alternatively: Octanoyl-[acp] + NADP+ <=> trans-Oct-2-enoyl-[acp] + NADPH + H+ (R04959, EC 1.3.1.10, 1.3.1.-). Catalysed by enoyl-[acyl-carrier protein] reductase I: 104889901; mitochondrial enoyl-[acyl-carrier protein] reductase / trans-2-enoyl-CoA reductase: LOC104900250.
13. Octanoyl-[acp] + Malonyl-[acyl-carrier protein] <=> 3-Oxodecanoyl-[acp]. Octanoyl-[acp] + Malonyl-[acyl-carrier protein] <=> 3-Oxodecanoyl-[acp] + CO2 + Acyl-carrier protein (R04960, EC 2.3.1.179). Catalysed by 3-oxoacyl-[acyl-carrier-protein] synthase II: LOC104883737, LOC104901638, LOC104902742.
14. 3-Oxodecanoyl-[acp] <=> (3R)-3-Hydroxydecanoyl-[acyl-carrier protein]. (3R)-3-Hydroxydecanoyl-[acyl-carrier protein] + NADP+ <=> 3-Oxodecanoyl-[acp] + NADPH (R04534, EC 1.1.1.100). Catalysed by 3-oxoacyl-[acyl-carrier protein] reductase: 104888724, 104888726, 104893514, 104897631.
15. (3R)-3-Hydroxydecanoyl-[acyl-carrier protein] <=> trans-Dec-2-enoyl-[acp]. (3R)-3-Hydroxydecanoyl-[acyl-carrier protein] <=> trans-Dec-2-enoyl-[acp] + H2O (R04535, EC 4.2.1.59). Catalysed by 3-hydroxyacyl-[acyl-carrier-protein] dehydratase: 104904014.
16. trans-Dec-2-enoyl-[acp] <=> Decanoyl-[acp]. Decanoyl-[acp] + NAD+ <=> trans-Dec-2-enoyl-[acp] + NADH + H+ (R04961, EC 1.3.1.9). Catalysed by enoyl-[acyl-carrier protein] reductase I: 104889901. Alternatively: Decanoyl-[acp] + NADP+ <=> trans-Dec-2-enoyl-[acp] + NADPH + H+ (R04962, EC 1.3.1.10, 1.3.1.-). Catalysed by enoyl-[acyl-carrier protein] reductase I: 104889901; mitochondrial enoyl-[acyl-carrier protein] reductase / trans-2-enoyl-CoA reductase: LOC104900250.
17. Decanoyl-[acp] + Malonyl-[acyl-carrier protein] <=> 3-Oxododecanoyl-[acp]. Decanoyl-[acp] + Malonyl-[acyl-carrier protein] <=> 3-Oxododecanoyl-[acp] + CO2 + Acyl-carrier protein (R04963, EC 2.3.1.179). Catalysed by 3-oxoacyl-[acyl-carrier-protein] synthase II: LOC104883737, LOC104901638, LOC104902742.
18. 3-Oxododecanoyl-[acp] <=> (3R)-3-Hydroxydodecanoyl-[acyl-carrier protein]. (3R)-3-Hydroxydodecanoyl-[acyl-carrier protein] + NADP+ <=> 3-Oxododecanoyl-[acp] + NADPH + H+ (R04964, EC 1.1.1.100). Catalysed by 3-oxoacyl-[acyl-carrier protein] reductase: 104888724, 104888726, 104893514, 104897631.
19. (3R)-3-Hydroxydodecanoyl-[acyl-carrier protein] <=> trans-Dodec-2-enoyl-[acp]. (3R)-3-Hydroxydodecanoyl-[acyl-carrier protein] <=> trans-Dodec-2-enoyl-[acp] + H2O (R04965, EC 4.2.1.59). Catalysed by 3-hydroxyacyl-[acyl-carrier-protein] dehydratase: 104904014.
20. trans-Dodec-2-enoyl-[acp] <=> Dodecanoyl-[acyl-carrier protein]. Dodecanoyl-[acyl-carrier protein] + NAD+ <=> trans-Dodec-2-enoyl-[acp] + NADH + H+ (R04724, EC 1.3.1.9). Catalysed by enoyl-[acyl-carrier protein] reductase I: 104889901. Alternatively: Dodecanoyl-[acyl-carrier protein] + NADP+ <=> trans-Dodec-2-enoyl-[acp] + NADPH + H+ (R04725, EC 1.3.1.10, 1.3.1.-). Catalysed by enoyl-[acyl-carrier protein] reductase I: 104889901; mitochondrial enoyl-[acyl-carrier protein] reductase / trans-2-enoyl-CoA reductase: LOC104900250.
21. Dodecanoyl-[acyl-carrier protein] + Malonyl-[acyl-carrier protein] <=> 3-Oxotetradecanoyl-[acp]. Dodecanoyl-[acyl-carrier protein] + Malonyl-[acyl-carrier protein] <=> 3-Oxotetradecanoyl-[acp] + CO2 + Acyl-carrier protein (R04726, EC 2.3.1.179). Catalysed by 3-oxoacyl-[acyl-carrier-protein] synthase II: LOC104883737, LOC104901638, LOC104902742.
22. 3-Oxotetradecanoyl-[acp] <=> (3R)-3-Hydroxytetradecanoyl-[acyl-carrier protein]. (3R)-3-Hydroxytetradecanoyl-[acyl-carrier protein] + NADP+ <=> 3-Oxotetradecanoyl-[acp] + NADPH + H+ (R04566, EC 1.1.1.100). Catalysed by 3-oxoacyl-[acyl-carrier protein] reductase: 104888724, 104888726, 104893514, 104897631.
23. (3R)-3-Hydroxytetradecanoyl-[acyl-carrier protein] <=> trans-Tetradec-2-enoyl-[acp]. (3R)-3-Hydroxytetradecanoyl-[acyl-carrier protein] <=> trans-Tetradec-2-enoyl-[acp] + H2O (R04568, EC 4.2.1.59). Catalysed by 3-hydroxyacyl-[acyl-carrier-protein] dehydratase: 104904014.
24. trans-Tetradec-2-enoyl-[acp] <=> Tetradecanoyl-[acp]. Tetradecanoyl-[acp] + NAD+ <=> trans-Tetradec-2-enoyl-[acp] + NADH + H+ (R04966, EC 1.3.1.9). Catalysed by enoyl-[acyl-carrier protein] reductase I: 104889901. Alternatively: Tetradecanoyl-[acp] + NADP+ <=> trans-Tetradec-2-enoyl-[acp] + NADPH + H+ (R04967, EC 1.3.1.10, 1.3.1.-). Catalysed by enoyl-[acyl-carrier protein] reductase I: 104889901; mitochondrial enoyl-[acyl-carrier protein] reductase / trans-2-enoyl-CoA reductase: LOC104900250.
25. Tetradecanoyl-[acp] + Malonyl-[acyl-carrier protein] <=> 3-Oxohexadecanoyl-[acp]. Tetradecanoyl-[acp] + Malonyl-[acyl-carrier protein] <=> 3-Oxohexadecanoyl-[acp] + CO2 + Acyl-carrier protein (R04968, EC 2.3.1.179). Catalysed by 3-oxoacyl-[acyl-carrier-protein] synthase II: LOC104883737, LOC104901638, LOC104902742.
26. 3-Oxohexadecanoyl-[acp] <=> (3R)-3-Hydroxypalmitoyl-[acyl-carrier protein]. (3R)-3-Hydroxypalmitoyl-[acyl-carrier protein] + NADP+ <=> 3-Oxohexadecanoyl-[acp] + NADPH + H+ (R04543, EC 1.1.1.100). Catalysed by 3-oxoacyl-[acyl-carrier protein] reductase: 104888724, 104888726, 104893514, 104897631.
27. (3R)-3-Hydroxypalmitoyl-[acyl-carrier protein] <=> trans-Hexadec-2-enoyl-[acp]. (3R)-3-Hydroxypalmitoyl-[acyl-carrier protein] <=> trans-Hexadec-2-enoyl-[acp] + H2O (R04544, EC 4.2.1.59). Catalysed by 3-hydroxyacyl-[acyl-carrier-protein] dehydratase: 104904014.
28. trans-Hexadec-2-enoyl-[acp] <=> Hexadecanoyl-[acp]. Hexadecanoyl-[acp] + NAD+ <=> trans-Hexadec-2-enoyl-[acp] + NADH + H+ (R04969, EC 1.3.1.9). Catalysed by enoyl-[acyl-carrier protein] reductase I: 104889901. Alternatively: Hexadecanoyl-[acp] + NADP+ <=> trans-Hexadec-2-enoyl-[acp] + NADPH + H+ (R04970, EC 1.3.1.10, 1.3.1.-). Catalysed by enoyl-[acyl-carrier protein] reductase I: 104889901; mitochondrial enoyl-[acyl-carrier protein] reductase / trans-2-enoyl-CoA reductase: LOC104900250.

beta-Oxidation (module M00087, complete in this genome):
1. Palmitoyl-CoA <=> trans-Hexadec-2-enoyl-CoA. Palmitoyl-CoA + FAD <=> trans-Hexadec-2-enoyl-CoA + FADH2 (R01279, EC 1.3.3.6, 1.3.8.7). Catalysed by acyl-CoA oxidase: LOC104892502 (104892502), LOC104892778 (104892778), LOC104895703 (104895703), LOC104903429 (104903429); acyl-CoA dehydrogenase: LOC104884208 (104884208).
2. trans-Hexadec-2-enoyl-CoA <=> (S)-3-Hydroxyhexadecanoyl-CoA. (S)-3-Hydroxyhexadecanoyl-CoA <=> trans-Hexadec-2-enoyl-CoA + H2O (R04738, EC 4.2.1.17). Catalysed by enoyl-CoA hydratase: 104888463; enoyl-CoA hydratase/3-hydroxyacyl-CoA dehydrogenase: 104902237, 104906532.
3. (S)-3-Hydroxyhexadecanoyl-CoA <=> 3-Oxopalmitoyl-CoA. (S)-3-Hydroxyhexadecanoyl-CoA + NAD+ <=> 3-Oxopalmitoyl-CoA + NADH + H+ (R04737, EC 1.1.1.211, 1.1.1.35). Catalysed by enoyl-CoA hydratase/3-hydroxyacyl-CoA dehydrogenase: 104902237, 104906532.
4. 3-Oxopalmitoyl-CoA <=> Tetradecanoyl-CoA + Acetyl-CoA. Tetradecanoyl-CoA + Acetyl-CoA <=> CoA + 3-Oxopalmitoyl-CoA (R03991, EC 2.3.1.16). Catalysed by acetyl-CoA acyltransferase 1: 104899444, 104908711.
5. Tetradecanoyl-CoA <=> trans-Tetradec-2-enoyl-CoA. Tetradecanoyl-CoA + FAD <=> trans-Tetradec-2-enoyl-CoA + FADH2 (R03990, EC 1.3.3.6, 1.3.8.7). Catalysed by acyl-CoA oxidase: LOC104892502, LOC104892778, LOC104895703, LOC104903429; acyl-CoA dehydrogenase: LOC104884208.
6. trans-Tetradec-2-enoyl-CoA <=> (S)-3-Hydroxytetradecanoyl-CoA. (S)-3-Hydroxytetradecanoyl-CoA <=> trans-Tetradec-2-enoyl-CoA + H2O (R04740, EC 4.2.1.17). Catalysed by enoyl-CoA hydratase: 104888463; enoyl-CoA hydratase/3-hydroxyacyl-CoA dehydrogenase: 104902237, 104906532.
7. (S)-3-Hydroxytetradecanoyl-CoA <=> 3-Oxotetradecanoyl-CoA. (S)-3-Hydroxytetradecanoyl-CoA + NAD+ <=> 3-Oxotetradecanoyl-CoA + NADH (R04739, EC 1.1.1.211, 1.1.1.35). Catalysed by enoyl-CoA hydratase/3-hydroxyacyl-CoA dehydrogenase: 104902237, 104906532.
8. 3-Oxotetradecanoyl-CoA <=> Lauroyl-CoA + Acetyl-CoA. Lauroyl-CoA + Acetyl-CoA <=> CoA + 3-Oxotetradecanoyl-CoA (R03858, EC 2.3.1.16). Catalysed by acetyl-CoA acyltransferase 1: 104899444, 104908711.
9. Lauroyl-CoA <=> 2-trans-Dodecenoyl-CoA. Lauroyl-CoA + FAD <=> 2-trans-Dodecenoyl-CoA + FADH2 (R03857, EC 1.3.3.6, 1.3.8.7). Catalysed by acyl-CoA oxidase: LOC104892502, LOC104892778, LOC104895703, LOC104903429; acyl-CoA dehydrogenase: LOC104884208.
10. 2-trans-Dodecenoyl-CoA <=> (S)-3-Hydroxydodecanoyl-CoA. (S)-3-Hydroxydodecanoyl-CoA <=> 2-trans-Dodecenoyl-CoA + H2O (R04170, EC 4.2.1.17). Catalysed by enoyl-CoA hydratase: 104888463; enoyl-CoA hydratase/3-hydroxyacyl-CoA dehydrogenase: 104902237, 104906532.
11. (S)-3-Hydroxydodecanoyl-CoA <=> 3-Oxododecanoyl-CoA. (S)-3-Hydroxydodecanoyl-CoA + NAD+ <=> 3-Oxododecanoyl-CoA + NADH + H+ (R04741, EC 1.1.1.211, 1.1.1.35). Catalysed by enoyl-CoA hydratase/3-hydroxyacyl-CoA dehydrogenase: 104902237, 104906532.
12. 3-Oxododecanoyl-CoA <=> Decanoyl-CoA + Acetyl-CoA. Decanoyl-CoA + Acetyl-CoA <=> CoA + 3-Oxododecanoyl-CoA (R04742, EC 2.3.1.16). Catalysed by acetyl-CoA acyltransferase 1: 104899444, 104908711.
13. Decanoyl-CoA <=> trans-Dec-2-enoyl-CoA. Decanoyl-CoA + FAD <=> trans-Dec-2-enoyl-CoA + FADH2 (R04754, EC 1.3.3.6, 1.3.8.7). Catalysed by acyl-CoA oxidase: LOC104892502, LOC104892778, LOC104895703, LOC104903429; acyl-CoA dehydrogenase: LOC104884208.
14. trans-Dec-2-enoyl-CoA <=> (S)-Hydroxydecanoyl-CoA. (S)-Hydroxydecanoyl-CoA <=> trans-Dec-2-enoyl-CoA + H2O (R04744, EC 4.2.1.17). Catalysed by enoyl-CoA hydratase: 104888463; enoyl-CoA hydratase/3-hydroxyacyl-CoA dehydrogenase: 104902237, 104906532.
15. (S)-Hydroxydecanoyl-CoA <=> 3-Oxodecanoyl-CoA. (S)-Hydroxydecanoyl-CoA + NAD+ <=> 3-Oxodecanoyl-CoA + NADH + H+ (R04743, EC 1.1.1.211, 1.1.1.35). Catalysed by enoyl-CoA hydratase/3-hydroxyacyl-CoA dehydrogenase: 104902237, 104906532.
16. 3-Oxodecanoyl-CoA <=> Octanoyl-CoA + Acetyl-CoA. Octanoyl-CoA + Acetyl-CoA <=> CoA + 3-Oxodecanoyl-CoA (R03778, EC 2.3.1.16). Catalysed by acetyl-CoA acyltransferase 1: 104899444, 104908711.
17. Octanoyl-CoA <=> trans-Oct-2-enoyl-CoA. Octanoyl-CoA + FAD <=> trans-Oct-2-enoyl-CoA + FADH2 (R03777, EC 1.3.3.6, 1.3.8.7). Catalysed by acyl-CoA oxidase: LOC104892502, LOC104892778, LOC104895703, LOC104903429; acyl-CoA dehydrogenase: LOC104884208.
18. trans-Oct-2-enoyl-CoA <=> (S)-3-Hydroxyoctanoyl-CoA. (S)-3-Hydroxyoctanoyl-CoA <=> trans-Oct-2-enoyl-CoA + H2O (R04746, EC 4.2.1.17). Catalysed by enoyl-CoA hydratase: 104888463; enoyl-CoA hydratase/3-hydroxyacyl-CoA dehydrogenase: 104902237, 104906532.
19. (S)-3-Hydroxyoctanoyl-CoA <=> 3-Oxooctanoyl-CoA. (S)-3-Hydroxyoctanoyl-CoA + NAD+ <=> 3-Oxooctanoyl-CoA + NADH + H+ (R04745, EC 1.1.1.211, 1.1.1.35). Catalysed by enoyl-CoA hydratase/3-hydroxyacyl-CoA dehydrogenase: 104902237, 104906532.
20. 3-Oxooctanoyl-CoA <=> Hexanoyl-CoA + Acetyl-CoA. Hexanoyl-CoA + Acetyl-CoA <=> CoA + 3-Oxooctanoyl-CoA (R04747, EC 2.3.1.16). Catalysed by acetyl-CoA acyltransferase 1: 104899444, 104908711.
21. Hexanoyl-CoA <=> trans-Hex-2-enoyl-CoA. Hexanoyl-CoA + FAD <=> trans-Hex-2-enoyl-CoA + FADH2 (R04751, EC 1.3.3.6, 1.3.8.7). Catalysed by acyl-CoA oxidase: LOC104892502, LOC104892778, LOC104895703, LOC104903429; acyl-CoA dehydrogenase: LOC104884208.
22. trans-Hex-2-enoyl-CoA <=> (S)-Hydroxyhexanoyl-CoA. (S)-Hydroxyhexanoyl-CoA <=> trans-Hex-2-enoyl-CoA + H2O (R04749, EC 4.2.1.17). Catalysed by enoyl-CoA hydratase: 104888463; enoyl-CoA hydratase/3-hydroxyacyl-CoA dehydrogenase: 104902237, 104906532.
23. (S)-Hydroxyhexanoyl-CoA <=> 3-Oxohexanoyl-CoA. (S)-Hydroxyhexanoyl-CoA + NAD+ <=> 3-Oxohexanoyl-CoA + NADH + H+ (R04748, EC 1.1.1.211, 1.1.1.35). Catalysed by enoyl-CoA hydratase/3-hydroxyacyl-CoA dehydrogenase: 104902237, 104906532.
24. 3-Oxohexanoyl-CoA <=> Butanoyl-CoA + Acetyl-CoA. Acetyl-CoA + Butanoyl-CoA <=> CoA + 3-Oxohexanoyl-CoA (R01177, EC 2.3.1.16, 2.3.1.9). Catalysed by acetyl-CoA C-acetyltransferase: 104891878, 104902969; acetyl-CoA acyltransferase 1: 104899444, 104908711.
25. Butanoyl-CoA <=> Crotonoyl-CoA. Butanoyl-CoA + FAD <=> FADH2 + Crotonoyl-CoA (R01175, EC 1.3.3.6, 1.3.8.7). Catalysed by acyl-CoA oxidase: LOC104892502, LOC104892778, LOC104895703, LOC104903429; acyl-CoA dehydrogenase: LOC104884208.
26. Crotonoyl-CoA <=> (S)-3-Hydroxybutanoyl-CoA. (S)-3-Hydroxybutanoyl-CoA <=> Crotonoyl-CoA + H2O (R03026, EC 4.2.1.17). Catalysed by enoyl-CoA hydratase: 104888463; enoyl-CoA hydratase/3-hydroxyacyl-CoA dehydrogenase: 104902237, 104906532.
27. (S)-3-Hydroxybutanoyl-CoA <=> Acetoacetyl-CoA. (S)-3-Hydroxybutanoyl-CoA + NAD+ <=> Acetoacetyl-CoA + NADH + H+ (R01975, EC 1.1.1.35). Catalysed by enoyl-CoA hydratase/3-hydroxyacyl-CoA dehydrogenase: 104902237, 104906532.
28. Acetoacetyl-CoA <=> Acetyl-CoA. 2 Acetyl-CoA <=> CoA + Acetoacetyl-CoA (R00238, EC 2.3.1.16, 2.3.1.9). Catalysed by acetyl-CoA C-acetyltransferase: 104891878, 104902969; acetyl-CoA acyltransferase 1: 104899444, 104908711.

Phytosterol biosynthesis, squalene 2,3-epoxide => campesterol/sitosterol (module M00917, complete in this genome):
1. (S)-2,3-Epoxysqualene <=> Cycloartenol (R03200, EC 5.4.99.8). Catalysed by cycloartenol synthase: 104893142.
2. Cycloartenol <=> 24-Methylidenecycloartanol. Cycloartenol + S-Adenosyl-L-methionine <=> 24-Methylidenecycloartanol + S-Adenosyl-L-homocysteine (R07481, EC 2.1.1.41). Catalysed by sterol 24-C-methyltransferase: 104907757.
3. 24-Methylidenecycloartanol <=> 3beta-Hydroxy-4beta,14alpha-dimethyl-9beta,19-cyclo-5alpha-ergost-24(24(1))-en-4alpha-carboxylate. 24-Methylidenecycloartanol + 6 Ferrocytochrome b5 + 3 Oxygen + 6 H+ <=> 3beta-Hydroxy-4beta,14alpha-dimethyl-9beta,19-cyclo-5alpha-ergost-24(24(1))-en-4alpha-carboxylate + 6 Ferricytochrome b5 + 4 H2O (R12377, EC 1.14.18.10). Catalysed by plant 4,4-dimethylsterol C-4alpha-methyl-monooxygenase: 104892421, 104892422.
4. 3beta-Hydroxy-4beta,14alpha-dimethyl-9beta,19-cyclo-5alpha-ergost-24(24(1))-en-4alpha-carboxylate <=> Cycloeucalenone. 3beta-Hydroxy-4beta,14alpha-dimethyl-9beta,19-cyclo-5alpha-ergost-24(24(1))-en-4alpha-carboxylate + NAD+ <=> Cycloeucalenone + NADH + CO2 + H+ (R12371, EC 1.1.1.418). Catalysed by plant 3beta-hydroxysteroid-4alpha-carboxylate 3-dehydrogenase: LOC104888851 (104888851), LOC104904629 (104904629).
5. Cycloeucalenone <=> Cycloeucalenol. Reaction R12399.
6. Cycloeucalenol <=> Obtusifoliol (R03775, EC 5.5.1.9). Catalysed by cycloeucalenol cycloisomerase: 104894046.
7. Obtusifoliol <=> 4alpha-Methyl-5alpha-ergosta-8,14,24(28)-trien-3beta-ol. Obtusifoliol + 3 [Reduced NADPH---hemoprotein reductase] + 3 Oxygen <=> 4alpha-Methyl-5alpha-ergosta-8,14,24(28)-trien-3beta-ol + Formate + 3 [Oxidized NADPH---hemoprotein reductase] + 4 H2O (R05731, EC 1.14.14.154). Catalysed by sterol 14alpha-demethylase: 104905231, 104906983.
8. 4alpha-Methyl-5alpha-ergosta-8,14,24(28)-trien-3beta-ol <=> 4alpha-Methylfecosterol. 4alpha-Methyl-5alpha-ergosta-8,14,24(28)-trien-3beta-ol + NADPH + H+ <=> 4alpha-Methylfecosterol + NADP+ (R07483, EC 1.3.1.70). Catalysed by Delta14-sterol reductase: 104898491.
9. 4alpha-Methylfecosterol <=> 24-Methylenelophenol (R07484, EC 5.3.3.5). Catalysed by cholestenol Delta-isomerase: 104901952, 104901953, 104901954, 104901956, 104901957, 104901962.
10. 24-Methylenelophenol <=> 24-Ethylidenelophenol. S-Adenosyl-L-methionine + 24-Methylenelophenol <=> S-Adenosyl-L-homocysteine + 24-Ethylidenelophenol (R05776, EC 2.1.1.143). Catalysed by 24-methylenesterol C-methyltransferase: 104884507, 104903798.
11. 24-Ethylidenelophenol <=> 4alpha-Carboxy-stigmasta-7,24(24(1))-dien-3beta-ol. 24-Ethylidenelophenol + 6 Ferrocytochrome b5 + 3 Oxygen + 6 H+ <=> 4alpha-Carboxy-stigmasta-7,24(24(1))-dien-3beta-ol + 6 Ferricytochrome b5 + 4 H2O (R12379, EC 1.14.18.11). Catalysed by plant 4alpha-monomethylsterol monooxygenase: 104900049.
12. 4alpha-Carboxy-stigmasta-7,24(24(1))-dien-3beta-ol <=> Avenastenone. 4alpha-Carboxy-stigmasta-7,24(24(1))-dien-3beta-ol + NAD+ <=> Avenastenone + NADH + CO2 + H+ (R12376, EC 1.1.1.418). Catalysed by plant 3beta-hydroxysteroid-4alpha-carboxylate 3-dehydrogenase: LOC104888851, LOC104904629.
13. Avenastenone <=> Delta7-Avenasterol. Reaction R12401.
14. Delta7-Avenasterol <=> 5-Dehydroavenasterol. Delta7-Avenasterol + 2 Ferrocytochrome b5 + Oxygen + 2 H+ <=> 5-Dehydroavenasterol + 2 Ferricytochrome b5 + 2 H2O (R07486, EC 1.14.19.20). Catalysed by Delta7-sterol 5-desaturase: 104888098, 104888101, 104906256.
15. 5-Dehydroavenasterol <=> Isofucosterol (R07487, EC 1.3.1.21). Catalysed by 7-dehydrocholesterol reductase: 104907279.
16. Isofucosterol <=> beta-Sitosterol. Isofucosterol + NADPH + H+ <=> beta-Sitosterol + NADP+ (R07488, EC 1.3.1.-). Catalysed by Delta24-sterol reductase: 104902610.
17. From the product of step 9: 24-Methylenelophenol <=> 3beta-Hydroxyergosta-7,24(24(1))-dien-4alpha-carboxylate. 24-Methylenelophenol + 6 Ferrocytochrome b5 + 3 Oxygen + 6 H+ <=> 3beta-Hydroxyergosta-7,24(24(1))-dien-4alpha-carboxylate + 6 Ferricytochrome b5 + 4 H2O (R12378, EC 1.14.18.11). Catalysed by plant 4alpha-monomethylsterol monooxygenase: 104900049.
18. 3beta-Hydroxyergosta-7,24(24(1))-dien-4alpha-carboxylate <=> Episterone. 3beta-Hydroxyergosta-7,24(24(1))-dien-4alpha-carboxylate + NAD+ <=> Episterone + NADH + CO2 + H+ (R12375, EC 1.1.1.418). Catalysed by plant 3beta-hydroxysteroid-4alpha-carboxylate 3-dehydrogenase: LOC104888851, LOC104904629.
19. Episterone <=> Episterol. Reaction R12400.
20. Episterol <=> 5-Dehydroepisterol. Episterol + 2 Ferrocytochrome b5 + Oxygen + 2 H+ <=> 5-Dehydroepisterol + 2 Ferricytochrome b5 + 2 H2O (R07491, EC 1.14.19.20). Catalysed by Delta7-sterol 5-desaturase: 104888098, 104888101, 104906256.
21. 5-Dehydroepisterol <=> 24-Methylenecholesterol (R07492, EC 1.3.1.21). Catalysed by 7-dehydrocholesterol reductase: 104907279.
22. 24-Methylenecholesterol <=> Campesterol. 24-Methylenecholesterol + NADPH + H+ <=> Campesterol + NADP+ (R07493, EC 1.3.1.-). Catalysed by Delta24-sterol reductase: 104902610.

Jasmonic acid biosynthesis (module M00113, complete in this genome):
1. (9Z,12Z,15Z)-Octadecatrienoic acid <=> 13(S)-HPOT. (9Z,12Z,15Z)-Octadecatrienoic acid + Oxygen <=> 13(S)-HPOT (R07869, EC 1.13.11.12). Catalysed by lipoxygenase: 104889932, 104889933, 104889934, 104890263, 104894250, 104897618, 104899745.
2. 13(S)-HPOT <=> (9Z,15Z)-(13S)-12,13-Epoxyoctadeca-9,11,15-trienoic acid. 13(S)-HPOT <=> (9Z,15Z)-(13S)-12,13-Epoxyoctadeca-9,11,15-trienoic acid + H2O (R07863, EC 4.2.1.92). Catalysed by hydroperoxide dehydratase: 104904425, 104906974.
3. (9Z,15Z)-(13S)-12,13-Epoxyoctadeca-9,11,15-trienoic acid <=> (9S,13S,15Z)-12-Oxophyto-10,15-dienoate (R03402, EC 5.3.99.6). Catalysed by allene oxide cyclase: 104905703.
4. (9S,13S,15Z)-12-Oxophyto-10,15-dienoate <=> (9S,13S,15Z)-12-Oxo-10,11-dihydrophyto-15-enoate. (9S,13S,15Z)-12-Oxo-10,11-dihydrophyto-15-enoate + NADP+ <=> (9S,13S,15Z)-12-Oxophyto-10,15-dienoate + NADPH + H+ (R03401, EC 1.3.1.42). Catalysed by 12-oxophytodienoic acid reductase: 104883434, 104883438, 104895516, 104895517, 104897982, 104899938.
5. (9S,13S,15Z)-12-Oxo-10,11-dihydrophyto-15-enoate <=> OPC8-CoA. ATP + (9S,13S,15Z)-12-Oxo-10,11-dihydrophyto-15-enoate + CoA <=> AMP + Diphosphate + OPC8-CoA (R07887, EC 6.2.1.-). Catalysed by OPC-8:0 CoA ligase 1: 104905891.
6. OPC8-CoA <=> trans-2-Enoyl-OPC8-CoA. OPC8-CoA + FAD <=> trans-2-Enoyl-OPC8-CoA + FADH2 (R07888, EC 1.3.3.6). Catalysed by acyl-CoA oxidase: LOC104892502, LOC104892778, LOC104895703, LOC104903429.
7. trans-2-Enoyl-OPC8-CoA => 3-Oxo-OPC8-CoA. 3-Hydroxy-OPC8-CoA <=> trans-2-Enoyl-OPC8-CoA + H2O (R07889, EC 4.2.1.17). Catalysed by enoyl-CoA hydratase/3-hydroxyacyl-CoA dehydrogenase: 104902237, 104906532. Alternatively: 3-Hydroxy-OPC8-CoA + NAD+ <=> 3-Oxo-OPC8-CoA + NADH + H+ (R07890, EC 1.1.1.211, 1.1.1.35). Catalysed by enoyl-CoA hydratase/3-hydroxyacyl-CoA dehydrogenase: 104902237, 104906532.
8. 3-Oxo-OPC8-CoA <=> OPC6-CoA. OPC6-CoA + Acetyl-CoA <=> CoA + 3-Oxo-OPC8-CoA (R07891, EC 2.3.1.16). Catalysed by acetyl-CoA acyltransferase 1: 104899444, 104908711.
9. OPC6-CoA <=> trans-2-Enoyl-OPC6-CoA. OPC6-CoA + FAD <=> trans-2-Enoyl-OPC6-CoA + FADH2 (R07892, EC 1.3.3.6). Catalysed by acyl-CoA oxidase: LOC104892502, LOC104892778, LOC104895703, LOC104903429.
10. trans-2-Enoyl-OPC6-CoA => 3-Oxo-OPC6-CoA. 3-Hydroxy-OPC6-CoA <=> trans-2-Enoyl-OPC6-CoA + H2O (R07893, EC 4.2.1.17). Catalysed by enoyl-CoA hydratase/3-hydroxyacyl-CoA dehydrogenase: 104902237, 104906532. Alternatively: 3-Hydroxy-OPC6-CoA + NAD+ <=> 3-Oxo-OPC6-CoA + NADH + H+ (R07894, EC 1.1.1.211, 1.1.1.35). Catalysed by enoyl-CoA hydratase/3-hydroxyacyl-CoA dehydrogenase: 104902237, 104906532.
11. 3-Oxo-OPC6-CoA <=> OPC4-CoA. OPC4-CoA + Acetyl-CoA <=> CoA + 3-Oxo-OPC6-CoA (R07895, EC 2.3.1.16). Catalysed by acetyl-CoA acyltransferase 1: 104899444, 104908711.
12. OPC4-CoA <=> trans-2-Enoyl-OPC4-CoA. OPC4-CoA + FAD <=> trans-2-Enoyl-OPC4-CoA + FADH2 (R07896, EC 1.3.3.6). Catalysed by acyl-CoA oxidase: LOC104892502, LOC104892778, LOC104895703, LOC104903429.
13. trans-2-Enoyl-OPC4-CoA => 3-Oxo-OPC4-CoA. 3-Hydroxy-OPC4-CoA <=> trans-2-Enoyl-OPC4-CoA + H2O (R07897, EC 4.2.1.17). Catalysed by enoyl-CoA hydratase/3-hydroxyacyl-CoA dehydrogenase: 104902237, 104906532. Alternatively: 3-Hydroxy-OPC4-CoA + NAD+ <=> 3-Oxo-OPC4-CoA + NADH + H+ (R07898, EC 1.1.1.211, 1.1.1.35). Catalysed by enoyl-CoA hydratase/3-hydroxyacyl-CoA dehydrogenase: 104902237, 104906532.
14. 3-Oxo-OPC4-CoA <=> (+)-7-Isojasmonic acid CoA. (+)-7-Isojasmonic acid CoA + Acetyl-CoA <=> CoA + 3-Oxo-OPC4-CoA (R07899, EC 2.3.1.16). Catalysed by acetyl-CoA acyltransferase 1: 104899444, 104908711.
15. (+)-7-Isojasmonic acid CoA <=> (+)-7-Isojasmonic acid. Reaction R07902.

N-glycan precursor biosynthesis (module M00055, complete in this genome):
1. Dolichyl phosphate <=> N-Acetyl-D-glucosaminyldiphosphodolichol. UDP-N-acetyl-alpha-D-glucosamine + Dolichyl phosphate <=> UMP + N-Acetyl-D-glucosaminyldiphosphodolichol (R05969, EC 2.7.8.15). Catalysed by UDP-N-acetylglucosamine--dolichyl-phosphate N-acetylglucosaminephosphotransferase: 104889419.
2. N-Acetyl-D-glucosaminyldiphosphodolichol <=> N,N'-Chitobiosyldiphosphodolichol. UDP-N-acetyl-D-glucosamine + N-Acetyl-D-glucosaminyldiphosphodolichol <=> UDP + N,N'-Chitobiosyldiphosphodolichol (R05970, EC 2.4.1.141). Catalysed by beta-1,4-N-acetylglucosaminyltransferase: 104907762; beta-1,4-N-acetylglucosaminyltransferase: 104899064, 104901090.
3. N,N'-Chitobiosyldiphosphodolichol <=> (GlcNAc)2 (Man)1 (PP-Dol)1. GDP-D-mannose + N,N'-Chitobiosyldiphosphodolichol <=> GDP + G00003 (R05972, EC 2.4.1.142). Catalysed by beta-1,4-mannosyltransferase: 104902686.
4. (GlcNAc)2 (Man)1 (PP-Dol)1 <=> (GlcNAc)2 (Man)2 (PP-Dol)1. GDP-D-mannose + G00003 <=> GDP + G00004 (R05973, EC 2.4.1.132). Catalysed by alpha-1,3/alpha-1,6-mannosyltransferase: 104884065, LOC104884652 (104884652).
5. (GlcNAc)2 (Man)2 (PP-Dol)1 <=> (GlcNAc)2 (Man)3 (PP-Dol)1. GDP-D-mannose + G00004 <=> GDP + G00005 (R06238, EC 2.4.1.257). Catalysed by alpha-1,3/alpha-1,6-mannosyltransferase: 104884065, LOC104884652.
6. (GlcNAc)2 (Man)3 (PP-Dol)1 <=> (GlcNAc)2 (Man)4 (PP-Dol)1. G00005 + GDP-D-mannose <=> G10526 + GDP (R06127, EC 2.4.1.131). Catalysed by alpha-1,2-mannosyltransferase: 104903179.
7. (GlcNAc)2 (Man)4 (PP-Dol)1 <=> (GlcNAc)2 (Man)5 (PP-Dol)1. G10526 + GDP-D-mannose <=> G00006 + GDP (R06128, EC 2.4.1.131). Catalysed by alpha-1,2-mannosyltransferase: 104903179.
8. (GlcNAc)2 (Man)5 (PP-Dol)1 <=> (GlcNAc)2 (Man)6 (PP-Dol)1. Dolichyl phosphate D-mannose + G00006 <=> Dolichyl phosphate + G10595 (R06258, EC 2.4.1.258). Catalysed by alpha-1,3-mannosyltransferase: 104906606.
9. (GlcNAc)2 (Man)6 (PP-Dol)1 <=> (GlcNAc)2 (Man)7 (PP-Dol)1. Dolichyl phosphate D-mannose + G10595 <=> Dolichyl phosphate + G10596 (R06259, EC 2.4.1.259). Catalysed by alpha-1,2-mannosyltransferase: LOC104891397 (104891397).
10. (GlcNAc)2 (Man)7 (PP-Dol)1 <=> (GlcNAc)2 (Man)8 (PP-Dol)1. Dolichyl phosphate D-mannose + G10596 <=> Dolichyl phosphate + G10597 (R06260, EC 2.4.1.260). Catalysed by alpha-1,6-mannosyltransferase: 104905254.
11. (GlcNAc)2 (Man)8 (PP-Dol)1 <=> (GlcNAc)2 (Man)9 (PP-Dol)1. Dolichyl phosphate D-mannose + G10597 <=> Dolichyl phosphate + G00007 (R06261, EC 2.4.1.261). Catalysed by alpha-1,2-mannosyltransferase: LOC104891397.
12. From the substrate of step 1: Dolichyl phosphate <=> Dolichyl beta-D-glucosyl phosphate. UDP-glucose + Dolichyl phosphate <=> UDP + Dolichyl beta-D-glucosyl phosphate (R01005, EC 2.4.1.117). Catalysed by dolichyl-phosphate beta-glucosyltransferase: LOC104904042 (104904042), 104906520.
13. Dolichyl beta-D-glucosyl phosphate + (GlcNAc)2 (Man)9 (PP-Dol)1 <=> (Glc)1 (GlcNAc)2 (Man)9 (PP-Dol)1. Dolichyl D-glucosyl phosphate + G00007 <=> Dolichyl phosphate + G10598 (R06262, EC 2.4.1.267). Catalysed by alpha-1,3-glucosyltransferase: LOC104905946 (104905946).
14. (Glc)1 (GlcNAc)2 (Man)9 (PP-Dol)1 <=> (Glc)2 (GlcNAc)2 (Man)9 (PP-Dol)1. Dolichyl D-glucosyl phosphate + G10598 <=> Dolichyl phosphate + G10599 (R06263, EC 2.4.1.265). Catalysed by alpha-1,3-glucosyltransferase: 104905225.
15. (Glc)2 (GlcNAc)2 (Man)9 (PP-Dol)1 <=> (Glc)3 (GlcNAc)2 (Man)9 (PP-Dol)1. Dolichyl D-glucosyl phosphate + G10599 <=> Dolichyl phosphate + G00008 (R06264, EC 2.4.1.256). Catalysed by alpha-1,2-glucosyltransferase: 104889508.

Monolignol biosynthesis, phenylalanine/tyrosine => monolignol (module M00039, complete in this genome):
1. L-Phenylalanine <=> trans-Cinnamate. L-Phenylalanine <=> trans-Cinnamate + Ammonia (R00697, EC 4.3.1.24). Catalysed by phenylalanine ammonia-lyase: LOC104898673 (104898673).
2. trans-Cinnamate <=> 4-Coumarate. trans-Cinnamate + [Reduced NADPH---hemoprotein reductase] + Oxygen <=> 4-Coumarate + [Oxidized NADPH---hemoprotein reductase] + H2O (R02253, EC 1.14.14.91). Catalysed by trans-cinnamate 4-monooxygenase: LOC104886776 (104886776), LOC104900289 (104900289).
3. New starting compound: L-Tyrosine <=> 4-Coumarate. Reaction R00737.
4. 4-Coumarate <=> p-Coumaroyl-CoA. ATP + 4-Coumarate + CoA <=> AMP + Diphosphate + p-Coumaroyl-CoA (R01616, EC 6.2.1.12). Catalysed by 4-coumarate--CoA ligase: 104888010, 104893057, 104893505, 104897553, 104902419, 104902885.
5. p-Coumaroyl-CoA <=> 4-Hydroxycinnamyl aldehyde. 4-Hydroxycinnamyl aldehyde + CoA + NADP+ <=> p-Coumaroyl-CoA + NADPH + H+ (R01615, EC 1.2.1.44). Catalysed by cinnamoyl-CoA reductase: 104904880.
6. 4-Hydroxycinnamyl aldehyde <=> 4-Coumaryl alcohol. 4-Hydroxycinnamyl aldehyde + NADPH + H+ <=> 4-Coumaryl alcohol + NADP+ (R07437, EC 1.1.1.195). Catalysed by cinnamyl-alcohol dehydrogenase: 104884022, 104895262, 104904943; cinnamyl-alcohol dehydrogenase: LOC104884006 (104884006), 104903973.
7. From the product of step 4: p-Coumaroyl-CoA <=> 4-Coumaroylshikimate. p-Coumaroyl-CoA + Shikimate <=> CoA + 4-Coumaroylshikimate (R02416, EC 2.3.1.133). Catalysed by shikimate O-hydroxycinnamoyltransferase: 104883265, 104883267, LOC104884151 (104884151), LOC104886619 (104886619), LOC104886661 (104886661), LOC104889289 (104889289), LOC104889291 (104889291), LOC104889292 (104889292), LOC104889752 (104889752), 104890181, 104897332.
8. 4-Coumaroylshikimate <=> 5-O-Caffeoylshikimic acid. 4-Coumaroylshikimate + [Reduced NADPH---hemoprotein reductase] + Oxygen <=> 5-O-Caffeoylshikimic acid + [Oxidized NADPH---hemoprotein reductase] + H2O (R06582, EC 1.14.14.96). Catalysed by 5-O-(4-coumaroyl)-D-quinate 3'-monooxygenase: LOC104887604 (104887604), LOC104889547 (104889547), LOC104889649 (104889649), LOC104889748 (104889748).
9. 5-O-Caffeoylshikimic acid <=> Caffeoyl-CoA. 5-O-Caffeoylshikimic acid + CoA <=> Caffeoyl-CoA + Shikimate (R07433, EC 2.3.1.133). Catalysed by shikimate O-hydroxycinnamoyltransferase: 104883265, 104883267, LOC104884151, LOC104886619, LOC104886661, LOC104889289, LOC104889291, LOC104889292, LOC104889752, 104890181, 104897332.
10. Caffeoyl-CoA <=> Feruloyl-CoA. S-Adenosyl-L-methionine + Caffeoyl-CoA <=> S-Adenosyl-L-homocysteine + Feruloyl-CoA (R01942, EC 2.1.1.104). Catalysed by caffeoyl-CoA O-methyltransferase: 104883950, 104883953, 104897576, 104904122, 104908900.
